Citric acid cycle in Bacteroides coprocola M16, DSM 17136
Subsystem of AGORA 1.03 Bacteroides coprocola M16, DSM 17136, a genome-scale metabolic model of Bacteroides coprocola M16, DSM 17136. It holds 18 reactions and 16 genes.

1. Aconitase (ACONT), EC 4.2.1.3
   Citrate <=> Isocitrate  (cytosol)
   Genes: 470145.6.peg.927

2. aconitase (half-reaction B, Isocitrate hydro-lyase) (ACONTb), EC 4.2.1.3
   cis-Aconitate + H2O <=> Isocitrate  (cytosol)
   Genes: 470145.6.peg.927

3. Isocitrate Dehydrogenase (NADP) (ICDHy)
   Isocitrate + NADP+ => 2-Oxoglutarate + CO2 + NADPH  (cytosol)
   Genes: 470145.6.peg.926

4. 2-oxoglutarate synthase (rev) (OOR2r)
   CO2 + Reduced ferredoxin + Succinyl-CoA <=> 2-Oxoglutarate + CoA + Oxidized ferredoxin + H+  (cytosol)
   Genes: (470145.6.peg.1159 and 470145.6.peg.1160) or (470145.6.peg.297 and 470145.6.peg.298 and 470145.6.peg.300 and 470145.6.peg.301)

5. aconitase (half-reaction A, Citrate hydro-lyase) (ACONTa), EC 4.2.1.3
   Citrate <=> cis-Aconitate + H2O  (cytosol)
   Genes: 470145.6.peg.927

6. Oxaloacetate synthase, reversible (OAASr)
   Citrate + CoA + H+ <=> Acetyl-CoA + H2O + Oxaloacetate  (cytosol)
   Genes: 470145.6.peg.925

7. Malate Dehydrogenase (MDH), EC 1.1.1.299, 1.1.1.37
   (S)-malate(2-) + NAD+ <=> H+ + NADH + Oxaloacetate  (cytosol)
   Genes: 470145.6.peg.3277

8. phosphoenolpyruvate carboxykinase (PPCKr)
   ATP + Oxaloacetate <=> ADP + CO2 + Phosphoenolpyruvate  (cytosol)
   Genes: 470145.6.peg.1165

9. pyruvate carboxylase (PC), EC 6.4.1.1
   ATP + Bicarbonate + pyruvate => ADP + H+ + Oxaloacetate + phosphate  (cytosol)
   Genes: 470145.6.peg.2142

10. succinate dehyrdogenase (SUCD4)
   FADH2 + Ubiquinone-8 <=> FAD + Ubiquinol-8  (cytosol)
   Genes: 470145.6.peg.493 and 470145.6.peg.494

11. fumarate reductase (FRD2)
   Fumarate + Menaquinol 8 => Menaquinone 8 + Succinate  (cytosol)
   Genes: 470145.6.peg.493 and 470145.6.peg.494

12. succinate dehydrogenase (irreversible) (menaquinone8) (SUCDimq)
   Menaquinone 8 + Succinate => Fumarate + Menaquinol 8  (cytosol)
   Genes: 470145.6.peg.492 and 470145.6.peg.493 and 470145.6.peg.494

13. fumarate reductase (FRD3), EC 1.3.99.1
   2-Demethylmenaquinol 8 + Fumarate => 2-Demethylmenaquinone 8 + Succinate  (cytosol)
   Genes: 470145.6.peg.493 and 470145.6.peg.494

14. succinate dehydrogenase (SUCD1), EC 1.3.5.1
   FAD + Succinate <=> FADH2 + Fumarate  (cytosol)
   Genes: 470145.6.peg.493 and 470145.6.peg.494

15. fumarate reductase (FRD7)
   Fumarate + Ubiquinol-8 => Ubiquinone-8 + Succinate  (cytosol)

16. succinate dehydrogenase (irreversible) (SUCDi)
   Ubiquinone-8 + Succinate => Fumarate + Ubiquinol-8  (cytosol)
   Genes: 470145.6.peg.493 and 470145.6.peg.494

17. Fumarase (FUM), EC 4.2.1.2
   Fumarate + H2O <=> (S)-malate(2-)  (cytosol)
   Genes: 470145.6.peg.3693

18. succinyl-CoA synthetase (ADP-forming) (SUCOAS), EC 6.2.1.5
   ATP + CoA + Succinate <=> ADP + phosphate + Succinyl-CoA  (cytosol)

Genes: 470145.6.peg.927, 470145.6.peg.493, 470145.6.peg.494, 470145.6.peg.3693, 470145.6.peg.926, 470145.6.peg.3277, 470145.6.peg.925, 470145.6.peg.1159, 470145.6.peg.1160, 470145.6.peg.297, 470145.6.peg.298, 470145.6.peg.300, 470145.6.peg.301, 470145.6.peg.2142, 470145.6.peg.1165, 470145.6.peg.492